ROS detoxification in Staphylococcus aureus subsp aureus CIG290
Subsystem of AGORA2 Staphylococcus aureus subsp aureus CIG290, a genome-scale metabolic model of Staphylococcus aureus subsp aureus CIG290, version 2.01. It holds 3 reactions and 8 genes.

1. Superoxide Dismutase (SPODM), EC 1.15.1.1
   2 H+ + 2 superoxide → Hydrogen peroxide + O2  (cytosol)
   Genes: (DH59_RS14805 or DH59_RS07890) or (DH59_RS14805 or DH59_RS07890)

2. hydrogen peroxide reductase (thioredoxin) (THIORDXi), EC 1.11.1.7
   Hydrogen peroxide + Reduced thioredoxin → 2 H2O + Oxidized thioredoxin  (cytosol)
   Genes: DH59_RS12405 or DH59_RS16745 or DH59_RS11250 or DH59_RS06640 or DH59_RS11275

3. Hydrogen-Peroxide:Hydrogen-Peroxide Oxidoreductase Ec:1.11.1.6 (r0010)
   2 Hydrogen peroxide → 2 H2O + O2  (cytosol)
   Genes: DH59_RS13535